Lysine biosynthesis in Carnobacterium maltaromaticum
Subsystem of Carnobacterium_maltaromaticum_S39_bc39_testmultiplegenomes (TheMEMOLab/SalmonMicrobialGenomeAtlas_SMGA), a genome-scale metabolic model of Carnobacterium maltaromaticum. It holds 13 reactions and 16 genes.
The model file names no subsystems; reactions are grouped by the subsystem or pathway that their identifiers have in BiGG, VMH, KEGG or MetaCyc, so a group may be only a fragment of its pathway.

- H2O + N6-Acetyl-LL-2,6-diaminoheptanedioate ⇌ Acetate + LL-2,6-Diaminoheptanedioate in the cytosol. N6 Acetyl LL 2 6 diaminoheptanedioate amidohydrolase (EC 3.5.1.47), encoded by Carnobacterium_maltaromaticum_S39_bc39__testmultiplegenomes.RAST.CDS.3064.
- H2O + N-Succinyl-LL-2,6-diaminoheptanedioate ⇌ LL-2,6-Diaminoheptanedioate + Succinate in the cytosol. N Succinyl LL 2 6 diaminoheptanedioate amidohydrolase (EC 3.5.1.18), encoded by Carnobacterium_maltaromaticum_S39_bc39__testmultiplegenomes.RAST.CDS.1600 or Carnobacterium_maltaromaticum_S39_bc39__testmultiplegenomes.RAST.CDS.786 or Carnobacterium_maltaromaticum_S39_bc39__testmultiplegenomes.RAST.CDS.3939.
- LL-2,6-Diaminoheptanedioate ⇌ 26dap_M in the cytosol. LL 2 6 Diaminoheptanedioate 2 epimerase (EC 5.1.1.7), encoded by Carnobacterium_maltaromaticum_S39_bc39__testmultiplegenomes.RAST.CDS.1760.
- H+ + 26dap_M → CO2 + L-Lysine in the cytosol. meso 2 6 diaminoheptanedioate carboxy lyase L lysine forming (EC 4.1.1.20), encoded by Carnobacterium_maltaromaticum_S39_bc39__testmultiplegenomes.RAST.CDS.2237 or Carnobacterium_maltaromaticum_S39_bc39__testmultiplegenomes.RAST.CDS.2238.
- ATP + 26dap_M + UDP-N-acetylmuramoyl-L-alanyl-D-glutamate → ADP + Phosphate + H+ + UDP-N-acetylmuramoyl-L-alanyl-D-gamma-glutamyl-meso-2,6-diaminopimelate in the cytosol. UDP N acetylmuramoyl L alanyl D glutamate L meso 2 6 diaminoheptanedioate gamma ligase ADP forming (EC 6.3.2.13), encoded by Carnobacterium_maltaromaticum_S39_bc39__testmultiplegenomes.RAST.CDS.1734 or Carnobacterium_maltaromaticum_S39_bc39__testmultiplegenomes.RAST.CDS.477.
- ATP + D-Alanyl-D-alanine + UDP-N-acetylmuramoyl-L-alanyl-D-gamma-glutamyl-meso-2,6-diaminopimelate → ADP + Phosphate + H+ + UDP-N-acetylmuramoyl-L-alanyl-D-glutamyl-meso-2,6-diaminopimeloyl-D-alanyl-D-alanine in the cytosol. UDP N acetylmuramoyl L alanyl D glutamyl meso 2 6 diaminoheptanedioate D alanyl D alanine ligaseADP forming (EC 6.3.2.10, 6.3.2.15), encoded by Carnobacterium_maltaromaticum_S39_bc39__testmultiplegenomes.RAST.CDS.947 or Carnobacterium_maltaromaticum_S39_bc39__testmultiplegenomes.RAST.CDS.948.
- l2a6o → H2O + H+ + 2,3,4,5-Tetrahydrodipicolinate in the cytosol. R04336 (EC 3.5.99.-), encoded by unknown gene.
- NADP+ + 2,3,4,5-Tetrahydrodipicolinate ⇌ H+ + NADPH + 2,3-Dihydrodipicolinate in the cytosol. 2 3 4 5 Tetrahydrodipicolinate NADP plus oxidoreductase (EC 1.3.1.26), encoded by Carnobacterium_maltaromaticum_S39_bc39__testmultiplegenomes.RAST.CDS.2263.
- H2O + NAD+ + 2,3,4,5-Tetrahydrodipicolinate ⇌ H+ + NADH + 2,3-Dihydrodipicolinate in the cytosol. 2 3 4 5 tetrahydrodipicolinate NAD plus 4 oxidoreductase (EC 1.17.1.8), encoded by Carnobacterium_maltaromaticum_S39_bc39__testmultiplegenomes.RAST.CDS.2263.
- H2O + NADP+ + 2,3,4,5-Tetrahydrodipicolinate ⇌ H+ + NADPH + 2,3-Dihydrodipicolinate in the cytosol. 2 3 4 5 tetrahydrodipicolinate NADP plus 4 oxidoreductase, encoded by Carnobacterium_maltaromaticum_S39_bc39__testmultiplegenomes.RAST.CDS.2263.
- Pyruvate + L-Aspartate 4-semialdehyde ⇌ H2O + H+ + 2,3-Dihydrodipicolinate in the cytosol. L aspartate 4 semialdehyde hydro lyase adding pyruvate and cyclizing 2S 4S 4 hydroxy 2 3 4 5 tetrahydrodipicolinate forming (EC 4.3.3.7), encoded by Carnobacterium_maltaromaticum_S39_bc39__testmultiplegenomes.RAST.CDS.2078 or Carnobacterium_maltaromaticum_S39_bc39__testmultiplegenomes.RAST.CDS.2646.
- H2O + Acetyl-CoA + 2,3,4,5-Tetrahydrodipicolinate → CoA + N Acetyl L 2 amino 6 oxopimelate in the cytosol. Acetyl CoA L 2 3 4 5 tetrahydrodipicolinate N2 acetyltransferase (EC 2.3.1.89), encoded by Carnobacterium_maltaromaticum_S39_bc39__testmultiplegenomes.RAST.CDS.3066.
- 2-Oxoglutarate + N6-Acetyl-LL-2,6-diaminoheptanedioate ⇌ L-Glutamate + N Acetyl L 2 amino 6 oxopimelate in the cytosol. R04467 (EC 2.6.1.-), encoded by Carnobacterium_maltaromaticum_S39_bc39__testmultiplegenomes.RAST.CDS.3234.

Genes: Carnobacterium_maltaromaticum_S39_bc39__testmultiplegenomes.RAST.CDS.2237, Carnobacterium_maltaromaticum_S39_bc39__testmultiplegenomes.RAST.CDS.2238, Carnobacterium_maltaromaticum_S39_bc39__testmultiplegenomes.RAST.CDS.3064, Carnobacterium_maltaromaticum_S39_bc39__testmultiplegenomes.RAST.CDS.1600, Carnobacterium_maltaromaticum_S39_bc39__testmultiplegenomes.RAST.CDS.786, Carnobacterium_maltaromaticum_S39_bc39__testmultiplegenomes.RAST.CDS.3939, Carnobacterium_maltaromaticum_S39_bc39__testmultiplegenomes.RAST.CDS.1760, Carnobacterium_maltaromaticum_S39_bc39__testmultiplegenomes.RAST.CDS.1734, Carnobacterium_maltaromaticum_S39_bc39__testmultiplegenomes.RAST.CDS.477, Carnobacterium_maltaromaticum_S39_bc39__testmultiplegenomes.RAST.CDS.2263, Carnobacterium_maltaromaticum_S39_bc39__testmultiplegenomes.RAST.CDS.3066, Carnobacterium_maltaromaticum_S39_bc39__testmultiplegenomes.RAST.CDS.3234, Carnobacterium_maltaromaticum_S39_bc39__testmultiplegenomes.RAST.CDS.947, Carnobacterium_maltaromaticum_S39_bc39__testmultiplegenomes.RAST.CDS.948, Carnobacterium_maltaromaticum_S39_bc39__testmultiplegenomes.RAST.CDS.2078, Carnobacterium_maltaromaticum_S39_bc39__testmultiplegenomes.RAST.CDS.2646